CoA synthesis in Pseudomonas putida F1
Subsystem of AGORA 1.03 Pseudomonas putida F1, a genome-scale metabolic model of Pseudomonas putida F1. It holds 12 reactions and 13 genes.

reaction | equation | compartment | EC | gene rule | PMID
2DHPL: 2 dehydropantoate formaldehyde lyase 3 methyl 2 oxobutanoate forming | 2-Dehydropantoate ⇌ 3-methyl-2-oxobutanoate + formaldehyde | cytosol | - | g.1033.peg.4112 | -
MOHMT: 3-methyl-2-oxobutanoate hydroxymethyltransferase | 3-methyl-2-oxobutanoate + H2O + 5,10-Methylenetetrahydrofolate → 2-Dehydropantoate + 5,6,7,8-Tetrahydrofolate | cytosol | 2.1.2.11 | 351746.4.peg.4507 | -
DPRr: 2 dehydropantoate 2 reductase | 2-Dehydropantoate + H+ + NADPH ⇌ NADP+ + (R)-Pantoate | cytosol | - | 351746.4.peg.2652 or 351746.4.peg.3394 or 351746.4.peg.4319 | -
PANTS: pantothenate synthase | beta-alanine + ATP + (R)-Pantoate → AMP + H+ + (R)-Pantothenate + Diphosphate | cytosol | 6.3.2.1 | 351746.4.peg.4508 | -
PNTK: Pantothenate Kinase | ATP + (R)-Pantothenate → D-4-Phosphopantothenate + ADP + H+ | cytosol | 2.7.1.33 | 351746.4.peg.464 | -
PPNCL3: Phosphopantothenate-Cysteine Ligase | D-4-Phosphopantothenate + ATP + L-cysteine → N-((R)-4-Phosphopantothenoyl)-L-cysteine + AMP + H+ + Diphosphate | cytosol | 6.3.2, 6.3.2.5 | 351746.4.peg.5136 | -
PPCDC: Phosphopantothenoylcysteine Decarboxylase | N-((R)-4-Phosphopantothenoyl)-L-cysteine + H+ → CO2 + Pantetheine 4-phosphate | cytosol | 4.1.1.36 | 351746.4.peg.5136 | -
PTPAT: Phosphopantetheine Adenylyltransferase (Ec 2.7.7.3) | ATP + H+ + Pantetheine 4-phosphate → Dephospho-CoA + Diphosphate | cytosol | - | 351746.4.peg.4940 | -
DPCOAK: Dephospho Coenzyme A Kinase | ATP + Dephospho-CoA → ADP + CoA + H+ | cytosol | 2.7.1.24 | 351746.4.peg.663 | -
r0671: (R)-4-Phosphopantothenate:L-Cysteine Ligase Ec:6.3.2.5 | D-4-Phosphopantothenate + CTP + L-cysteine → N-((R)-4-Phosphopantothenoyl)-L-cysteine + CMP + H+ + Diphosphate | cytosol | - | g.1033.peg.4615 | -
ACPS1: acyl-carrier protein synthase | apoprotein + CoA → acyl carrier protein + H+ + adenosine 3,5-bismonophosphate(4-) | cytosol | 2.7.8.7 | g.1033.peg.886 | -
ACPpds: [acyl-carrier-protein] phosphodiesterase | acyl carrier protein + H2O → apoprotein + H+ + Pantetheine 4-phosphate | cytosol | 3.1.4.14 | g.1033.peg.5158 | -

Genes: g.1033.peg.4112, g.1033.peg.886, g.1033.peg.5158, 351746.4.peg.663, 351746.4.peg.2652, 351746.4.peg.3394, 351746.4.peg.4319, 351746.4.peg.4507, 351746.4.peg.4508, 351746.4.peg.464, 351746.4.peg.5136, 351746.4.peg.4940, g.1033.peg.4615